MEintmetabat2538Balanced (celawson87/reverseEcology): Glycine and Serine Utilization|Methionine Biosynthesis|Cysteine Biosynthesis|Methionine Degradation
Organism: an organism or community that the file does not name
3 reactions and 2 genes.

1. L-Serine hydro-lyase (adding homocysteine), EC 4.2.1.22
   Homocysteine + L-Serine ⇌ H2O + Cystathionine  (cytoplasm)
   Genes: kb|g.236108.CDS.143

2. L-Cystathionine Lysteine-lyase (deaminating), EC 4.4.1.1
   H2O + Cystathionine → NH3 + L-Cysteine + 2-Oxobutyrate  (cytoplasm)
   Genes: kb|g.236108.CDS.144

3. L-Cysteine L-homocysteine-lyase (deaminating), EC 4.1.99.1, 4.4.1.1, 4.4.1.8
   H2O + L-Cysteine → H2S + Pyruvate + NH3  (cytoplasm)
   Genes: kb|g.236108.CDS.144